AGORA2 Staphylococcus aureus A6224: Fatty acid synthesis
Organism: Staphylococcus aureus A6224
124 reactions and 11 genes.

1. 2-methylpropionyl-ACPmalonyl-[acyl-carrier-protein] C-acyltransferase (decarboxylating) (3OAS2M3), EC 2.3.1.41
   2-methylpropionyl-ACP,isobutyryl-ACP + H+ + Malonyl-[acyl-carrier protein] => 4-methyl-3-oxo-pentanoyl-ACP + acyl carrier protein + CO2  (cytosol)
   Genes: SAHG_RS16070 and SAHG_RS16065
   MetaNetX MNXR47568

2. 4-methyl-3-oxo-pentanoyl-ACPNADP+ oxidoreductase (3OAR4M5), EC 1.1.1.100
   4-methyl-3-oxo-pentanoyl-ACP + H+ + NADPH <=> 4-methyl-3-hydroxy-pentanoyl-ACP + NADP+  (cytosol)
   Genes: SAHG_RS13480
   MetaNetX MNXR27684

3. 3-methylbutanoyl-ACPmalonyl-[acyl-carrier-protein] C-acyltransferase (decarboxylating) (3OAS3M4), EC 2.3.1.41
   3-methylbutanoyl-ACP,isovaleryl-ACP + H+ + Malonyl-[acyl-carrier protein] => 5-methyl-3-oxo-hexanoyl-ACP + acyl carrier protein + CO2  (cytosol)
   Genes: SAHG_RS16070 and SAHG_RS16065
   MetaNetX MNXR47561

4. 5-methyl-3-oxo-hexanoyl-ACPNADP+ oxidoreductase (3OAR5M6), EC 1.1.1.100
   5-methyl-3-oxo-hexanoyl-ACP + H+ + NADPH <=> 5-methyl-3-hydroxy-hexanoyl-ACP + NADP+  (cytosol)
   Genes: SAHG_RS13480
   MetaNetX MNXR27659

5. 5-methyl-3-hydroxy-hexanoyl-ACP hydro-lyase (3HAD5M6), EC 4.2.1.59
   5-methyl-3-hydroxy-hexanoyl-ACP => 5-methyl-trans-hex-2-enoyl-ACP + H2O  (cytosol)
   MetaNetX MNXR27660

6. 5-methyl-trans-hex-2-enoyl-ACPNAD+ oxidoreductase (A-specific) (EAR5M6x), EC 1.3.1.9
   5-methyl-trans-hex-2-enoyl-ACP + H+ + NADH => 5-methyl-hexanoyl-ACP + NAD+  (cytosol)
   Genes: SAHG_RS15935
   MetaNetX MNXR27713

7. 5-methyl-hexanoyl-ACPmalonyl-[acyl-carrier-protein] C-acyltransferase (decarboxylating) (3OAS5M6), EC 2.3.1.41
   5-methyl-hexanoyl-ACP + H+ + Malonyl-[acyl-carrier protein] => 7-methyl-3-oxo-octanoyl-ACP + acyl carrier protein + CO2  (cytosol)
   Genes: SAHG_RS16070 and SAHG_RS16065
   MetaNetX MNXR47562

8. 7-methyl-3-oxo-octanoyl-ACPNADP+ oxidoreductase (3OAR7M8), EC 1.1.1.100
   7-methyl-3-oxo-octanoyl-ACP + H+ + NADPH <=> 7-methyl-3-hydroxy-octanoyl-ACP + NADP+  (cytosol)
   Genes: SAHG_RS13480
   MetaNetX MNXR27663

9. 7-methyl-3-hydroxy-octanoyl-ACP hydro-lyase (3HAD7M8), EC 4.2.1.59
   7-methyl-3-hydroxy-octanoyl-ACP => 7-methyl-trans-oct-2-enoyl-ACP + H2O  (cytosol)
   MetaNetX MNXR27664

10. 7-methyl-trans-oct-2-enoyl-ACPNAD+ oxidoreductase (A-specific) (EAR7M8x), EC 1.3.1.9
   7-methyl-trans-oct-2-enoyl-ACP + H+ + NADH => 7-methyl-octanoyl-ACP + NAD+  (cytosol)
   Genes: SAHG_RS15935
   MetaNetX MNXR27714

11. 7-methyl-octanoyl-ACPmalonyl-[acyl-carrier-protein] C-acyltransferase (decarboxylating) (3OAS7M8), EC 2.3.1.41
   7-methyl-octanoyl-ACP + H+ + Malonyl-[acyl-carrier protein] => 9-methyl-3-oxo-decanoyl-ACP + acyl carrier protein + CO2  (cytosol)
   Genes: SAHG_RS16070 and SAHG_RS16065
   MetaNetX MNXR47563

12. 9-methyl-3-oxo-decanoyl-ACPNADP+ oxidoreductase (3OAR9M10), EC 1.1.1.100
   9-methyl-3-oxo-decanoyl-ACP + H+ + NADPH <=> 9-methyl-3-hydroxy-decanoyl-ACP + NADP+  (cytosol)
   Genes: SAHG_RS13480
   MetaNetX MNXR27667

13. 9-methyl-3-hydroxy-decanoyl-ACP hydro-lyase (3HAD9M10), EC 4.2.1.59
   9-methyl-3-hydroxy-decanoyl-ACP => 9-methyl-trans-dec-2-enoyl-ACP + H2O  (cytosol)
   MetaNetX MNXR27668

14. 9-methyl-trans-dec-2-enoyl-ACPNAD+ oxidoreductase (A-specific) (EAR9M10x), EC 1.3.1.9
   9-methyl-trans-dec-2-enoyl-ACP + H+ + NADH => 9-methyl-decanoyl-ACP + NAD+  (cytosol)
   Genes: SAHG_RS15935
   MetaNetX MNXR27715

15. 9-methyl-decanoyl-ACPmalonyl-[acyl-carrier-protein] C-acyltransferase (decarboxylating) (3OAS9M10), EC 2.3.1.41
   9-methyl-decanoyl-ACP + H+ + Malonyl-[acyl-carrier protein] => 11-methyl-3-oxo-dodecanoyl-ACP + acyl carrier protein + CO2  (cytosol)
   Genes: SAHG_RS16065 and SAHG_RS16070
   MetaNetX MNXR47564

16. 11-methyl-3-oxo-dodecanoyl-ACPNADP+ oxidoreductase (3OAR11M12), EC 1.1.1.100
   11-methyl-3-oxo-dodecanoyl-ACP + H+ + NADPH <=> 11-methyl-3-hydroxy-dodecanoyl-ACP + NADP+  (cytosol)
   Genes: SAHG_RS13480
   MetaNetX MNXR27671

17. 11-methyl-3-hydroxy-dodecanoyl-ACP hydro-lyase (3HAD11M12), EC 4.2.1.59
   11-methyl-3-hydroxy-dodecanoyl-ACP => 11-methyl-trans-dodec-2-enoyl-ACP + H2O  (cytosol)
   MetaNetX MNXR27672

18. 11-methyl-trans-dodec-2-enoyl-ACPNAD+ oxidoreductase (A-specific) (EAR11M12x), EC 1.3.1.9
   11-methyl-trans-dodec-2-enoyl-ACP + H+ + NADH => 11-methyl-dodecanoyl-ACP + NAD+  (cytosol)
   Genes: SAHG_RS15935
   MetaNetX MNXR27716

19. 11-methyl-dodecanoyl-ACPmalonyl-[acyl-carrier-protein] C-acyltransferase (decarboxylating) (3OAS11M12), EC 2.3.1.41
   11-methyl-dodecanoyl-ACP + H+ + Malonyl-[acyl-carrier protein] => 13-methyl-3-oxo-tetra-decanoyl-ACP + acyl carrier protein + CO2  (cytosol)
   Genes: SAHG_RS16065 and SAHG_RS16070
   MetaNetX MNXR47565

20. 13-methyl-3-oxo-tetra-decanoyl-ACPNADP+ oxidoreductase (3OAR13M14), EC 1.1.1.100
   13-methyl-3-oxo-tetra-decanoyl-ACP + H+ + NADPH <=> 13-methyl-3-hydroxy-tetra-decanoyl-ACP + NADP+  (cytosol)
   Genes: SAHG_RS13480
   MetaNetX MNXR27675

21. 13-methyl-3-hydroxy-tetra-decanoyl-ACP hydro-lyase (3HAD13M14), EC 4.2.1.59
   13-methyl-3-hydroxy-tetra-decanoyl-ACP => 13-methyl-trans-tetra-dec-2-enoyl-ACP + H2O  (cytosol)
   MetaNetX MNXR27676

22. 13-methyl-trans-tetra-dec-2-enoyl-ACPNAD+ oxidoreductase (A-specific) (EAR13M14x), EC 1.3.1.9
   13-methyl-trans-tetra-dec-2-enoyl-ACP + H+ + NADH => 13-methyl-tetra-decanoyl-ACP + NAD+  (cytosol)
   Genes: SAHG_RS15935
   MetaNetX MNXR27717

23. 13-methyl-tetra-decanoyl-ACPmalonyl-[acyl-carrier-protein] C-acyltransferase (decarboxylating) (3OAS13M14), EC 2.3.1.41
   13-methyl-tetra-decanoyl-ACP + H+ + Malonyl-[acyl-carrier protein] => 15-methyl-3-oxo-hexa-decanoyl-ACP + acyl carrier protein + CO2  (cytosol)
   Genes: SAHG_RS16065 and SAHG_RS16070
   MetaNetX MNXR47566

24. 15-methyl-3-oxo-hexa-decanoyl-ACPNADP+ oxidoreductase (3OAR15M16), EC 1.1.1.100
   15-methyl-3-oxo-hexa-decanoyl-ACP + H+ + NADPH <=> 15-methyl-3-hydroxy-hexa-decanoyl-ACP + NADP+  (cytosol)
   Genes: SAHG_RS13480
   MetaNetX MNXR27679

25. 15-methyl-3-hydroxy-hexa-decanoyl-ACP hydro-lyase (3HAD15M16), EC 4.2.1.59
   15-methyl-3-hydroxy-hexa-decanoyl-ACP => 15-methyl-trans-hexa-dec-2-enoyl-ACP + H2O  (cytosol)
   MetaNetX MNXR27680

26. 15-methyl-trans-hexa-dec-2-enoyl-ACPNAD+ oxidoreductase (A-specific) (EAR15M16x), EC 1.3.1.9
   15-methyl-trans-hexa-dec-2-enoyl-ACP + H+ + NADH => 15-methyl-hexa-decanoyl-ACP + NAD+  (cytosol)
   Genes: SAHG_RS15935
   MetaNetX MNXR27718

27. 4-methyl-3-oxo-hexanoyl-ACPmalonyl-[acyl-carrier-protein] C-acyltransferase (decarboxylating) (3OAS4M3O6), EC 2.3.1.41
   2-methylbutanoyl-ACP,2-methylbutyryl-ACP + H+ + Malonyl-[acyl-carrier protein] => 4-methyl-3-oxo-hexanoyl-ACP + acyl carrier protein + CO2  (cytosol)
   Genes: SAHG_RS16070 and SAHG_RS16065
   MetaNetX MNXR47554

28. 4-methyl-3-oxo-hexanoyl-ACPNADP+ oxidoreductase (3OAR4M6), EC 1.1.1.100
   4-methyl-3-oxo-hexanoyl-ACP + H+ + NADPH <=> 4-methyl-3-hydroxy-hexanoyl-ACP + NADP+  (cytosol)
   Genes: SAHG_RS13480
   MetaNetX MNXR27634

29. 4-methyl-3-hydroxy-hexanoyl-ACP hydro-lyase (3HAD4M6), EC 4.2.1.59
   4-methyl-3-hydroxy-hexanoyl-ACP => 4-methyl-trans-hex-2-enoyl-ACP + H2O  (cytosol)
   MetaNetX MNXR27635

30. 4-methyl-trans-hex-2-enoyl-ACPNAD+ oxidoreductase (A-specific) (EAR4M6x), EC 1.3.1.9
   4-methyl-trans-hex-2-enoyl-ACP + H+ + NADH => 4-methyl-hexanoyl-ACP + NAD+  (cytosol)
   Genes: SAHG_RS15935
   MetaNetX MNXR27707

31. 4-methyl-hexanoyl-ACPmalonyl-[acyl-carrier-protein] C-acyltransferase (decarboxylating) (3OAS4M6), EC 2.3.1.41
   4-methyl-hexanoyl-ACP + H+ + Malonyl-[acyl-carrier protein] => 6-methyl-3-oxo-octanoyl-ACP + acyl carrier protein + CO2  (cytosol)
   Genes: SAHG_RS16065 and SAHG_RS16070
   MetaNetX MNXR47555

32. 6-methyl-3-oxo-octanoyl-ACPNADP+ oxidoreductase (3OAR6M8), EC 1.1.1.100
   6-methyl-3-oxo-octanoyl-ACP + H+ + NADPH <=> 6-methyl-3-hydroxy-octanoyl-ACP + NADP+  (cytosol)
   Genes: SAHG_RS13480
   MetaNetX MNXR27638

33. 6-methyl-3-hydroxy-octanoyl-ACP hydro-lyase (3HAD6M8), EC 4.2.1.59
   6-methyl-3-hydroxy-octanoyl-ACP => 6-methyl-trans-oct-2-enoyl-ACP + H2O  (cytosol)
   MetaNetX MNXR27639

34. 6-methyl-trans-oct-2-enoyl-ACPNAD+ oxidoreductase (A-specific) (EAR6M8x), EC 1.3.1.9
   6-methyl-trans-oct-2-enoyl-ACP + H+ + NADH => 6-methyl-octanoyl-ACP + NAD+  (cytosol)
   Genes: SAHG_RS15935
   MetaNetX MNXR27708

35. 6-methyl-octanoyl-ACPmalonyl-[acyl-carrier-protein] C-acyltransferase (decarboxylating) (3OAS6M8), EC 2.3.1.41
   6-methyl-octanoyl-ACP + H+ + Malonyl-[acyl-carrier protein] => 8-methyl-3-oxo-decanoyl-ACP + acyl carrier protein + CO2  (cytosol)
   Genes: SAHG_RS16065 and SAHG_RS16070
   MetaNetX MNXR47556

36. 8-methyl-3-oxo-decanoyl-ACPNADP+ oxidoreductase (3OAR8M10), EC 1.1.1.100
   8-methyl-3-oxo-decanoyl-ACP + H+ + NADPH <=> 8-methyl-3-hydroxy-decanoyl-ACP + NADP+  (cytosol)
   Genes: SAHG_RS13480
   MetaNetX MNXR27642

37. 8-methyl-3-hydroxy-decanoyl-ACP hydro-lyase (3HAD8M10), EC 4.2.1.59
   8-methyl-3-hydroxy-decanoyl-ACP => 8-methyl-trans-dec-2-enoyl-ACP + H2O  (cytosol)
   MetaNetX MNXR27643

38. 8-methyl-trans-dec-2-enoyl-ACPNAD+ oxidoreductase (A-specific) (EAR8M10x), EC 1.3.1.9
   8-methyl-trans-dec-2-enoyl-ACP + H+ + NADH => 8-methyl-decanoyl-ACP + NAD+  (cytosol)
   Genes: SAHG_RS15935
   MetaNetX MNXR27709

39. 8-methyl-decanoyl-ACPmalonyl-[acyl-carrier-protein] C-acyltransferase (decarboxylating) (3OAS8M10), EC 2.3.1.41
   8-methyl-decanoyl-ACP + H+ + Malonyl-[acyl-carrier protein] => 10-methyl-3-oxo-dodecanoyl-ACP + acyl carrier protein + CO2  (cytosol)
   Genes: SAHG_RS16065 and SAHG_RS16070
   MetaNetX MNXR47557

40. 10-methyl-3-oxo-dodecanoyl-ACPNADP+ oxidoreductase (3OAR10M12), EC 1.1.1.100
   10-methyl-3-oxo-dodecanoyl-ACP + H+ + NADPH <=> 10-methyl-3-hydroxy-dodecanoyl-ACP + NADP+  (cytosol)
   Genes: SAHG_RS13480
   MetaNetX MNXR27646

41. 10-methyl-3-hydroxy-dodecanoyl-ACP hydro-lyase (3HAD10M12), EC 4.2.1.59
   10-methyl-3-hydroxy-dodecanoyl-ACP => 10-methyl-trans-dodec-2-enoyl-ACP + H2O  (cytosol)
   MetaNetX MNXR27647

42. 10-methyl-trans-dodec-2-enoyl-ACPNAD+ oxidoreductase (A-specific) (EAR10M12x), EC 1.3.1.9
   10-methyl-trans-dodec-2-enoyl-ACP + H+ + NADH => 10-methyl-dodecanoyl-ACP + NAD+  (cytosol)
   Genes: SAHG_RS15935
   MetaNetX MNXR27710

43. 10-methyl-dodecanoyl-ACPmalonyl-[acyl-carrier-protein] C-acyltransferase (decarboxylating) (3OAS10M12), EC 2.3.1.41
   10-methyl-dodecanoyl-ACP + H+ + Malonyl-[acyl-carrier protein] => 12-methyl-3-oxo-tetra-decanoyl-ACP + acyl carrier protein + CO2  (cytosol)
   Genes: SAHG_RS16065 and SAHG_RS16070
   MetaNetX MNXR47558

44. 12-methyl-3-oxo-tetra-decanoyl-ACPNADP+ oxidoreductase (3OAR12M14), EC 1.1.1.100
   12-methyl-3-oxo-tetra-decanoyl-ACP + H+ + NADPH <=> 12-methyl-3-hydroxy-tetra-decanoyl-ACP + NADP+  (cytosol)
   Genes: SAHG_RS13480
   MetaNetX MNXR27650

45. 12-methyl-3-hydroxy-tetra-decanoyl-ACP hydro-lyase (3HAD12M14), EC 4.2.1.59
   12-methyl-3-hydroxy-tetra-decanoyl-ACP => 12-methyl-trans-tetra-dec-2-enoyl-ACP + H2O  (cytosol)
   MetaNetX MNXR27651

46. 12-methyl-trans-tetra-dec-2-enoyl-ACPNAD+ oxidoreductase (A-specific) (EAR12M14x), EC 1.3.1.9
   12-methyl-trans-tetra-dec-2-enoyl-ACP + H+ + NADH => 12-methyl-tetra-decanoyl-ACP + NAD+  (cytosol)
   Genes: SAHG_RS15935
   MetaNetX MNXR27711

47. 12-methyl-tetra-decanoyl-ACPmalonyl-[acyl-carrier-protein] C-acyltransferase (decarboxylating) (3OAS12M14), EC 2.3.1.41
   12-methyl-tetra-decanoyl-ACP + H+ + Malonyl-[acyl-carrier protein] => 14-methyl-3-oxo-hexa-decanoyl-ACP + acyl carrier protein + CO2  (cytosol)
   Genes: SAHG_RS16070 and SAHG_RS16065
   MetaNetX MNXR47559

48. 14-methyl-3-oxo-hexa-decanoyl-ACPNADP+ oxidoreductase (3OAR14M16), EC 1.1.1.100
   14-methyl-3-oxo-hexa-decanoyl-ACP + H+ + NADPH <=> 14-methyl-3-hydroxy-hexa-decanoyl-ACP + NADP+  (cytosol)
   Genes: SAHG_RS13480
   MetaNetX MNXR27654

49. 14-methyl-3-hydroxy-hexa-decanoyl-ACP hydro-lyase (3HAD14M16), EC 4.2.1.59
   14-methyl-3-hydroxy-hexa-decanoyl-ACP => 14-methyl-trans-hexa-dec-2-enoyl-ACP + H2O  (cytosol)
   MetaNetX MNXR27655

50. 14-methyl-trans-hexa-dec-2-enoyl-ACPNAD+ oxidoreductase (A-specific) (EAR14M16x), EC 1.3.1.9
   14-methyl-trans-hexa-dec-2-enoyl-ACP + H+ + NADH => 14-methyl-hexa-decanoyl-ACP + NAD+  (cytosol)
   Genes: SAHG_RS15935
   MetaNetX MNXR27712

51. acyl-CoA dehydrogenase (octanoyl-CoA), reversed (ACOAD3rev), EC 1.3.8.7, 1.3.8.8
   H+ + NADH + trans-Oct-2-enoyl-CoA => NAD+ + Octanoyl-CoA (n-C8:0CoA)  (cytosol)
   Genes: SAHG_RS17510 or SAHG_RS08920
   MetaNetX MNXR415

52. acyl-CoA dehydrogenase (decanoyl-CoA), reversed (ACOAD4rev), EC 1.3.8.7, 1.3.8.8
   trans-Dec-2-enoyl-CoA + H+ + NADH => Decanoyl-CoA (n-C10:0CoA) + NAD+  (cytosol)
   Genes: SAHG_RS08920 or SAHG_RS17510
   MetaNetX MNXR417

53. acyl-CoA dehydrogenase (dodecanoyl-CoA), reversed (ACOAD5rev), EC 1.3.8.7, 1.3.8.8
   trans-Dodec-2-enoyl-CoA + H+ + NADH => Dodecanoyl-CoA (n-C12:0CoA) + NAD+  (cytosol)
   Genes: SAHG_RS17510 or SAHG_RS08920
   MetaNetX MNXR419

54. acyl-CoA dehydrogenase (tetradecanoyl-CoA), reversed (ACOAD6rev), EC 1.3.8.7, 1.3.8.8
   H+ + NADH + trans-Tetradec-2-enoyl-CoA => NAD+ + Tetradecanoyl-CoA (n-C14:0CoA)  (cytosol)
   Genes: SAHG_RS08920 or SAHG_RS17510
   MetaNetX MNXR421

55. acyl-CoA dehydrogenase (hexadecanoyl-CoA), irreversible (ACOAD7i), EC 1.3.8.7, 1.3.8.8
   H+ + trans-Hexadec-2-enoyl-CoA + NADH => NAD+ + Palmitoyl-CoA (n-C16:0CoA)  (cytosol)
   Genes: SAHG_RS08920 or SAHG_RS17510
   MetaNetX MNXR423

56. 10-methyl-trans-undec-2-enoyl-ACPNAD+ oxidoreductase (A-specific) (EAR10M11x), EC 1.3.1.9
   10-methyl-trans-undec-2-enoyl-ACP + H+ + NADH => 10-methyl-undecanoyl-ACP + NAD+  (cytosol)
   Genes: SAHG_RS15935
   MetaNetX MNXR27722

57. 10-methyl-undecanoyl-ACPmalonyl-[acyl-carrier-protein] C-acyltransferase (decarboxylating) (3OAS10M11), EC 2.3.1.41
   10-methyl-undecanoyl-ACP + H+ + Malonyl-[acyl-carrier protein] => 12-methyl-3-oxo-tridecanoyl-ACP + acyl carrier protein + CO2  (cytosol)
   Genes: SAHG_RS16070 and SAHG_RS16065
   MetaNetX MNXR47572

58. 12-methyl-3-oxo-tridecanoyl-ACPNADP+ oxidoreductase (3OAR12M13), EC 1.1.1.100
   12-methyl-3-oxo-tridecanoyl-ACP + H+ + NADPH <=> 12-methyl-3-hydroxy-tridecanoyl-ACP + NADP+  (cytosol)
   Genes: SAHG_RS13480
   MetaNetX MNXR27700

59. 12-methyl-trans-tridec-2-enoyl-ACPNAD+ oxidoreductase (A-specific) (EAR12M13x), EC 1.3.1.9
   12-methyl-trans-tridec-2-enoyl-ACP + H+ + NADH => 12-methyl-tridecanoyl-ACP + NAD+  (cytosol)
   Genes: SAHG_RS15935
   MetaNetX MNXR27723

60. 12-methyl-tridecanoyl-ACPmalonyl-[acyl-carrier-protein] C-acyltransferase (decarboxylating) (3OAS12M13), EC 2.3.1.41
   12-methyl-tridecanoyl-ACP + H+ + Malonyl-[acyl-carrier protein] => 14-methyl-3-oxo-pentadecanoyl-ACP + acyl carrier protein + CO2  (cytosol)
   Genes: SAHG_RS16065 and SAHG_RS16070
   MetaNetX MNXR47573

61. 14-methyl-3-oxo-pentadecanoyl-ACPNADP+ oxidoreductase (3OAR14M15), EC 1.1.1.100
   14-methyl-3-oxo-pentadecanoyl-ACP + H+ + NADPH <=> 14-methyl-3-hydroxy-pentadecanoyl-ACP + NADP+  (cytosol)
   Genes: SAHG_RS13480
   MetaNetX MNXR27704

62. 14-methyl-trans-pentadec-2-enoyl-ACPNAD+ oxidoreductase (A-specific) (EAR14M15x), EC 1.3.1.9
   14-methyl-trans-pentadec-2-enoyl-ACP + H+ + NADH => 14-methyl-pentadecanoyl-ACP + NAD+  (cytosol)
   Genes: SAHG_RS15935
   MetaNetX MNXR27724

63. 4-methyl-trans-pent-2-enoyl-ACPNAD+ oxidoreductase (A-specific) (EAR4M5x), EC 1.3.1.9
   4-methyl-trans-pent-2-enoyl-ACP + H+ + NADH => 4-methyl-pentanoyl-ACP + NAD+  (cytosol)
   Genes: SAHG_RS15935
   MetaNetX MNXR27719

64. 4-methyl-pentanoyl-ACPmalonyl-[acyl-carrier-protein] C-acyltransferase (decarboxylating) (3OAS4M5), EC 2.3.1.41
   4-methyl-pentanoyl-ACP + H+ + Malonyl-[acyl-carrier protein] => 6-methyl-3-oxo-heptanoyl-ACP + acyl carrier protein + CO2  (cytosol)
   Genes: SAHG_RS16065 and SAHG_RS16070
   MetaNetX MNXR47569

65. 6-methyl-3-oxo-heptanoyl-ACPNADP+ oxidoreductase (3OAR6M7), EC 1.1.1.100
   6-methyl-3-oxo-heptanoyl-ACP + H+ + NADPH <=> 6-methyl-3-hydroxy-heptanoyl-ACP + NADP+  (cytosol)
   Genes: SAHG_RS13480
   MetaNetX MNXR27688

66. 6-methyl-trans-hept-2-enoyl-ACPNAD+ oxidoreductase (A-specific) (EAR6M7x), EC 1.3.1.9
   6-methyl-trans-hept-2-enoyl-ACP + H+ + NADH => 6-methyl-heptanoyl-ACP + NAD+  (cytosol)
   Genes: SAHG_RS15935
   MetaNetX MNXR27720

67. 6-methyl-heptanoyl-ACPmalonyl-[acyl-carrier-protein] C-acyltransferase (decarboxylating) (3OAS6M7), EC 2.3.1.41
   6-methyl-heptanoyl-ACP + H+ + Malonyl-[acyl-carrier protein] => 8-methyl-3-oxo-nonanoyl-ACP + acyl carrier protein + CO2  (cytosol)
   Genes: SAHG_RS16070 and SAHG_RS16065
   MetaNetX MNXR47570

68. 8-methyl-3-oxo-nonanoyl-ACPNADP+ oxidoreductase (3OAR8M9), EC 1.1.1.100
   8-methyl-3-oxo-nonanoyl-ACP + H+ + NADPH <=> 8-methyl-3-hydroxy-nonanoyl-ACP + NADP+  (cytosol)
   Genes: SAHG_RS13480
   MetaNetX MNXR27692

69. 8-methyl-trans-non-2-enoyl-ACPNAD+ oxidoreductase (A-specific) (EAR8M9x), EC 1.3.1.9
   8-methyl-trans-non-2-enoyl-ACP + H+ + NADH => 8-methyl-nonanoyl-ACP + NAD+  (cytosol)
   Genes: SAHG_RS15935
   MetaNetX MNXR27721

70. 8-methyl-nonanoyl-ACPmalonyl-[acyl-carrier-protein] C-acyltransferase (decarboxylating) (3OAS8M9), EC 2.3.1.41
   8-methyl-nonanoyl-ACP + H+ + Malonyl-[acyl-carrier protein] => 10-methyl-3-oxo-undecanoyl-ACP + acyl carrier protein + CO2  (cytosol)
   Genes: SAHG_RS16065 and SAHG_RS16070
   MetaNetX MNXR47571

71. 10-methyl-3-oxo-undecanoyl-ACPNADP+ oxidoreductase (3OAR10M11), EC 1.1.1.100
   10-methyl-3-oxo-undecanoyl-ACP + H+ + NADPH <=> 10-methyl-3-hydroxy-undecanoyl-ACP + NADP+  (cytosol)
   Genes: SAHG_RS13480
   MetaNetX MNXR27696

72. 2-Methylprop-2-enoyl-CoA (2-Methylbut-2-enoyl-CoA) (ECOAH9), EC 4.2.1.17
   2-methylcrotonoyl-CoA(4-) + H2O <=> (2S,3S)-3-hydroxy-2-methylbutanoyl-CoA(4-)  (cytosol)
   Genes: SAHG_RS09200
   MetaNetX MNXR1873

73. 3-hydroxyacyl-CoA dehydrogenase (2-Methylacetoacetyl-CoA) (HACD9), EC 1.1.1.35
   (2S,3S)-3-hydroxy-2-methylbutanoyl-CoA(4-) + NAD+ <=> 2-methylacetoacetyl-CoA(4-) + H+ + NADH  (cytosol)
   Genes: (SAHG_RS17820 or SAHG_RS09200) and SAHG_RS09200
   MetaNetX MNXR2909

74. Fatty-Acid- Coenzyme A Ligase (Tetradecanoate) (FACOAL140i), EC 6.2.1.3
   ATP + CoA + tetradecanoate (n-C14:0) => AMP + Diphosphate + Tetradecanoyl-CoA (n-C14:0CoA)  (cytosol)
   Genes: SAHG_RS08940 or SAHG_RS09210 or SAHG_RS16405

75. C160 Fatty Acid Activation (FACOAL160i), EC 6.2.1.3
   ATP + CoA + Hexadecanoate (n-C16:0) => AMP + Palmitoyl-CoA (n-C16:0CoA) + Diphosphate  (cytosol)
   Genes: SAHG_RS08940 or SAHG_RS16405 or SAHG_RS09210

76. Fatty-Acid- Coenzyme A Ligase (Hexadecenoate) (FACOAL161)
   ATP + CoA + Hexadecenoate (n-C16:1) <=> AMP + Hexadecenoyl-CoA (n-C16:1CoA) + Diphosphate  (cytosol)
   Genes: SAHG_RS16405 or SAHG_RS09210 or SAHG_RS08940
   MetaNetX MNXR99156

77. C180 Fatty Acid Activation (FACOAL180i), EC 6.2.1.3
   ATP + CoA + octadecanoate (n-C18:0) => AMP + Diphosphate + Stearoyl-CoA (n-C18:0CoA)  (cytosol)
   Genes: SAHG_RS09210 or SAHG_RS16405 or SAHG_RS08940

78. C181 Fatty Acid Activation (FACOAL181i), EC 6.2.1.3
   ATP + CoA + octadecenoate (n-C18:1) => AMP + Octadecenoyl-CoA (n-C18:1CoA) + Diphosphate  (cytosol)
   Genes: SAHG_RS08940 or SAHG_RS09210 or SAHG_RS16405

79. fatty-acid--CoA ligase (ANTEISO15) (FACOALAI15), EC 6.2.1.3
   ATP + CoA + Fatty acid (Anteiso-C15:0) <=> fa4coa,Anteiso-C15:0 CoA Anteisopentadecanoyl-CoA + AMP + Diphosphate  (cytosol)
   Genes: SAHG_RS09210 or SAHG_RS16405 or SAHG_RS08940
   MetaNetX MNXR27602

80. fatty-acid--CoA ligase (ANTEISO17) (FACOALAI17), EC 6.2.1.3
   ATP + CoA + Fatty acid (Anteiso-C17:0) <=> fa12coa,Anteiso-C17:0 CoA Anteisoheptadecanoyl-CoA + AMP + Diphosphate  (cytosol)
   Genes: SAHG_RS16405 or SAHG_RS09210 or SAHG_RS08940
   MetaNetX MNXR27605

81. fatty-acid--CoA ligase (ISO14) (FACOALI14), EC 6.2.1.3
   ATP + CoA + Fatty acid (Iso-C14:0) <=> AMP + fa1coa,Iso-C14:0 CoA Isotetradecanoyl-CoA + Diphosphate  (cytosol)
   Genes: SAHG_RS08940 or SAHG_RS16405 or SAHG_RS09210
   MetaNetX MNXR27601

82. fatty-acid--CoA ligase (ISO15) (FACOALI15), EC 6.2.1.3
   ATP + CoA + Fatty acid (Iso-C15:0) <=> AMP + fa3coa,Iso-C15:0 CoA Isopentadecanoyl-CoA + Diphosphate  (cytosol)
   Genes: SAHG_RS16405 or SAHG_RS09210 or SAHG_RS08940
   MetaNetX MNXR27603

83. fatty-acid--CoA ligase (ISO16) (FACOALI16), EC 6.2.1.3
   ATP + CoA + Fatty acid (iso-C16:0) <=> AMP + fa6coa,Iso-C16:0 CoA Isohexadecanoyl-CoA + Diphosphate  (cytosol)
   Genes: SAHG_RS08940 or SAHG_RS16405 or SAHG_RS09210
   MetaNetX MNXR27604

84. fatty-acid--CoA ligase (ISO17) (FACOALI17), EC 6.2.1.3
   ATP + CoA + Fatty acid (Iso-C17:0) <=> AMP + fa11coa, Iso-C17:0 CoA Isoheptadecanoyl-CoA + Diphosphate  (cytosol)
   Genes: SAHG_RS16405 or SAHG_RS09210 or SAHG_RS08940
   MetaNetX MNXR27606

85. 3-hydroxyacyl-CoA dehydrogenase (acetoacetyl-CoA) (HACD1), EC 1.1.1.35
   Acetoacetyl-CoA + H+ + NADH <=> (S)-3-hydroxybutanoyl-CoA(4-) + NAD+  (cytosol)
   Genes: SAHG_RS09200 and (SAHG_RS17820 or SAHG_RS09200)
   MetaNetX MNXR2899

86. 3-hydroxyacyl-CoA dehydrogenase (3-oxohexanoyl-CoA) (HACD2), EC 1.1.1.35
   3-Oxohexanoyl-CoA + H+ + NADH <=> (S)-3-Hydroxyhexanoyl-CoA + NAD+  (cytosol)
   Genes: (SAHG_RS17820 or SAHG_RS09200) and SAHG_RS09200
   MetaNetX MNXR2901

87. 3-hydroxyacyl-CoA dehydrogenase (3-oxooctanoyl-CoA) (HACD3), EC 1.1.1.35
   3-Oxooctanoyl-CoA + H+ + NADH <=> (S)-3-Hydroxyoctanoyl-CoA + NAD+  (cytosol)
   Genes: (SAHG_RS09200 or SAHG_RS17820) and SAHG_RS09200
   MetaNetX MNXR2902

88. 3-hydroxyacyl-CoA dehydrogenase (3-oxodecanoyl-CoA) (HACD4), EC 1.1.1.35
   3-Oxodecanoyl-CoA + H+ + NADH <=> (S)-3-Hydroxydecanoyl-CoA + NAD+  (cytosol)
   Genes: (SAHG_RS09200 or SAHG_RS17820) and SAHG_RS09200
   MetaNetX MNXR2903

89. 3-hydroxyacyl-CoA dehydrogenase (3-oxododecanoyl-CoA) (HACD5), EC 1.1.1.35
   3-Oxododecanoyl-CoA + H+ + NADH <=> (S)-3-Hydroxydodecanoyl-CoA + NAD+  (cytosol)
   Genes: SAHG_RS09200 and (SAHG_RS17820 or SAHG_RS09200)
   MetaNetX MNXR2904

90. 3-hydroxyacyl-CoA dehydrogenase (3-oxotetradecanoyl-CoA) (HACD6), EC 1.1.1.35
   3-Oxotetradecanoyl-CoA + H+ + NADH <=> (S)-3-Hydroxytetradecanoyl-CoA + NAD+  (cytosol)
   Genes: (SAHG_RS17820 or SAHG_RS09200) and SAHG_RS09200
   MetaNetX MNXR2905

91. 3-hydroxyacyl-CoA dehydrogenase (3-oxohexadecanoyl-CoA) (HACD7), EC 1.1.1.35
   3-oxopalmitoyl-CoA(4-) + H+ + NADH <=> (S)-3-Hydroxyhexadecanoyl-CoA + NAD+  (cytosol)
   Genes: SAHG_RS09200 and (SAHG_RS17820 or SAHG_RS09200)
   MetaNetX MNXR2906

92. 3-hydroxyadipyl-CoA dehydrogenase (NADH) (HADPCOADH3), EC 1.1.1.35
   (3S)-3-Hydroxyadipyl-CoA + NAD+ => H+ + NADH + 3-Oxoadipyl-CoA  (cytosol)
   Genes: (SAHG_RS17820 or SAHG_RS09200) and SAHG_RS09200
   MetaNetX MNXR60328

93. beta-ketoacyl-ACP synthase (KAS14), EC 2.3.1.41
   Acetyl-ACP + H+ + Malonyl-[acyl-carrier protein] => acyl carrier protein + Acetoacetyl-ACP + CO2  (cytosol)
   Genes: SAHG_RS16065 and SAHG_RS16070
   MetaNetX MNXR83172

94. 3-oxoacyl-[acyl-carrier-protein] reductase (n-C4:0) (3OAR40), EC 1.1.1.100
   Acetoacetyl-ACP + H+ + NADPH <=> (3R)-3-Hydroxyacyl-[acyl-carrier protein] + NADP+  (cytosol)
   Genes: SAHG_RS13480
   MetaNetX MNXR74285

95. 3-hydroxyacyl-[acyl-carrier-protein] dehydratase (n-C4:0) (3HAD40), EC 4.2.1.59
   (3R)-3-Hydroxyacyl-[acyl-carrier protein] => But-2-enoyl-[acyl-carrier protein] + H2O  (cytosol)
   MetaNetX MNXR71008

96. enoyl-[acyl-carrier-protein] reductase (NADH) (n-C4:0) (EAR40x), EC 1.3.1.9
   But-2-enoyl-[acyl-carrier protein] + H+ + NADH => Butyryl-ACP (n-C4:0ACP) + NAD+  (cytosol)
   Genes: SAHG_RS15935

97. 3-oxoacyl-[acyl-carrier-protein] synthase (n-C6:0) (3OAS60), EC 2.3.1.41
   Butyryl-ACP (n-C4:0ACP) + H+ + Malonyl-[acyl-carrier protein] => 3-Oxohexanoyl-[acyl-carrier protein] + acyl carrier protein + CO2  (cytosol)
   Genes: SAHG_RS16065 and SAHG_RS16070
   MetaNetX MNXR81385

98. 3-oxoacyl-[acyl-carrier-protein] reductase (n-C6:0) (3OAR60), EC 1.1.1.100
   3-Oxohexanoyl-[acyl-carrier protein] + H+ + NADPH <=> (R)-3-Hydroxyhexanoyl-[acyl-carrier protein] + NADP+  (cytosol)
   Genes: SAHG_RS13480
   MetaNetX MNXR68190

99. 3-hydroxyacyl-[acyl-carrier-protein] dehydratase (n-C6:0) (3HAD60), EC 4.2.1.59
   (R)-3-Hydroxyhexanoyl-[acyl-carrier protein] => H2O + trans-Hex-2-enoyl-[acyl-carrier protein]  (cytosol)
   MetaNetX MNXR68177

100. enoyl-[acyl-carrier-protein] reductase (NADH) (n-C6:0) (EAR60x), EC 1.3.1.9
   H+ + NADH + trans-Hex-2-enoyl-[acyl-carrier protein] => Hexanoyl-ACP (n-C6:0ACP) + NAD+  (cytosol)
   Genes: SAHG_RS15935
   MetaNetX MNXR68780

101. 3-oxoacyl-[acyl-carrier-protein] synthase (n-C8:0) (3OAS80), EC 2.3.1.41
   H+ + Hexanoyl-ACP (n-C6:0ACP) + Malonyl-[acyl-carrier protein] => 3-Oxooctanoyl-[acyl-carrier protein] + acyl carrier protein + CO2  (cytosol)
   Genes: SAHG_RS16070 and SAHG_RS16065
   MetaNetX MNXR81386

102. 3-oxoacyl-[acyl-carrier-protein] reductase (n-C8:0) (3OAR80), EC 1.1.1.100
   3-Oxooctanoyl-[acyl-carrier protein] + H+ + NADPH <=> (R)-3-Hydroxyoctanoyl-[acyl-carrier protein] + NADP+  (cytosol)
   Genes: SAHG_RS13480
   MetaNetX MNXR68191

103. 3-hydroxyacyl-[acyl-carrier-protein] dehydratase (n-C8:0) (3HAD80), EC 4.2.1.59
   (R)-3-Hydroxyoctanoyl-[acyl-carrier protein] => H2O + trans-Oct-2-enoyl-[acyl-carrier protein]  (cytosol)
   MetaNetX MNXR68178

104. enoyl-[acyl-carrier-protein] reductase (NADH) (n-C8:0) (EAR80x), EC 1.3.1.9
   H+ + NADH + trans-Oct-2-enoyl-[acyl-carrier protein] => NAD+ + Octanoyl-ACP (n-C8:0ACP)  (cytosol)
   Genes: SAHG_RS15935
   MetaNetX MNXR68782

105. 3-oxoacyl-[acyl-carrier-protein] synthase (n-C10:0) (3OAS100), EC 2.3.1.41
   H+ + Malonyl-[acyl-carrier protein] + Octanoyl-ACP (n-C8:0ACP) => 3-Oxodecanoyl-[acyl-carrier protein] + acyl carrier protein + CO2  (cytosol)
   Genes: SAHG_RS16065 and SAHG_RS16070
   MetaNetX MNXR81380

106. 3-oxoacyl-[acyl-carrier-protein] reductase (n-C10:0) (3OAR100), EC 1.1.1.100
   3-Oxodecanoyl-[acyl-carrier protein] + H+ + NADPH <=> (R)-3-Hydroxydecanoyl-[acyl-carrier protein] + NADP+  (cytosol)
   Genes: SAHG_RS13480
   MetaNetX MNXR68183

107. 3-hydroxyacyl-[acyl-carrier-protein] dehydratase (n-C10:0) (3HAD100), EC 4.2.1.59
   (R)-3-Hydroxydecanoyl-[acyl-carrier protein] => H2O + trans-Dec-2-enoyl-[acyl-carrier protein]  (cytosol)
   MetaNetX MNXR68167

108. enoyl-[acyl-carrier-protein] reductase (NADH) (n-C10:0) (EAR100x), EC 1.3.1.9
   H+ + NADH + trans-Dec-2-enoyl-[acyl-carrier protein] => Decanoyl-ACP (n-C10:0ACP) + NAD+  (cytosol)
   Genes: SAHG_RS15935
   MetaNetX MNXR68768

109. 3-oxoacyl-[acyl-carrier-protein] synthase (n-C12:0) (3OAS120), EC 2.3.1.41
   Decanoyl-ACP (n-C10:0ACP) + H+ + Malonyl-[acyl-carrier protein] => 3-Oxododecanoyl-[acyl-carrier protein] + acyl carrier protein + CO2  (cytosol)
   Genes: SAHG_RS16070 and SAHG_RS16065
   MetaNetX MNXR81381

110. 3-oxoacyl-[acyl-carrier-protein] reductase (n-C12:0) (3OAR120), EC 1.1.1.100
   3-Oxododecanoyl-[acyl-carrier protein] + H+ + NADPH <=> (R)-3-Hydroxydodecanoyl-[acyl-carrier protein] + NADP+  (cytosol)
   Genes: SAHG_RS13480
   MetaNetX MNXR68184

111. 3-hydroxyacyl-[acyl-carrier-protein] dehydratase (n-C12:0) (3HAD120), EC 4.2.1.59
   (R)-3-Hydroxydodecanoyl-[acyl-carrier protein] => H2O + trans-Dodec-2-enoyl-[acyl-carrier protein]  (cytosol)
   MetaNetX MNXR68168

112. enoyl-[acyl-carrier-protein] reductase (NADH) (n-C12:0) (EAR120x), EC 1.3.1.9
   H+ + NADH + trans-Dodec-2-enoyl-[acyl-carrier protein] => Dodecanoyl-ACP (n-C12:0ACP) + NAD+  (cytosol)
   Genes: SAHG_RS15935
   MetaNetX MNXR68770

113. 3-oxoacyl-[acyl-carrier-protein] synthase (n-C14:0) (3OAS140), EC 2.3.1.41
   Dodecanoyl-ACP (n-C12:0ACP) + H+ + Malonyl-[acyl-carrier protein] => 3-Oxotetradecanoyl-[acyl-carrier protein] + acyl carrier protein + CO2  (cytosol)
   Genes: SAHG_RS16070 and SAHG_RS16065
   MetaNetX MNXR81382

114. 3-oxoacyl-[acyl-carrier-protein] reductase (n-C14:0) (3OAR140), EC 1.1.1.100
   3-Oxotetradecanoyl-[acyl-carrier protein] + H+ + NADPH <=> (R)-3-Hydroxytetradecanoyl-[acyl-carrier protein] + NADP+  (cytosol)
   Genes: SAHG_RS13480
   MetaNetX MNXR68185

115. 3-hydroxyacyl-[acyl-carrier-protein] dehydratase (n-C14:0) (3HAD140), EC 4.2.1.59
   (R)-3-Hydroxytetradecanoyl-[acyl-carrier protein] => H2O + trans-Tetradec-2-enoyl-[acyl-carrier protein]  (cytosol)
   MetaNetX MNXR68170

116. enoyl-[acyl-carrier-protein] reductase (NADH) (n-C14:0) (EAR140x), EC 1.3.1.9
   H+ + NADH + trans-Tetradec-2-enoyl-[acyl-carrier protein] => Myristoyl-ACP (n-C14:0ACP) + NAD+  (cytosol)
   Genes: SAHG_RS15935
   MetaNetX MNXR68773

117. 3-oxoacyl-[acyl-carrier-protein] synthase (n-C16:0) (3OAS160), EC 2.3.1.41
   H+ + Malonyl-[acyl-carrier protein] + Myristoyl-ACP (n-C14:0ACP) => 3-Oxohexadecanoyl-[acyl-carrier protein] + acyl carrier protein + CO2  (cytosol)
   Genes: SAHG_RS16070 and SAHG_RS16065
   MetaNetX MNXR81383

118. 3-oxoacyl-[acyl-carrier-protein] reductase (n-C16:0) (3OAR160), EC 1.1.1.100
   3-Oxohexadecanoyl-[acyl-carrier protein] + H+ + NADPH <=> R-3-hydroxypalmitoyl-[acyl-carrier protein] + NADP+  (cytosol)
   Genes: SAHG_RS13480
   MetaNetX MNXR68186

119. 3-hydroxyacyl-[acyl-carrier-protein] dehydratase (n-C16:0) (3HAD160), EC 4.2.1.59
   R-3-hydroxypalmitoyl-[acyl-carrier protein] => H2O + trans-Hexadec-2-enoyl-[acyl-carrier protein]  (cytosol)
   MetaNetX MNXR68172

120. enoyl-[acyl-carrier-protein] reductase (NADH) (n-C16:0) (EAR160x), EC 1.3.1.9
   H+ + NADH + trans-Hexadec-2-enoyl-[acyl-carrier protein] => NAD+ + Palmitoyl-ACP (n-C16:0ACP)  (cytosol)
   Genes: SAHG_RS15935
   MetaNetX MNXR74372

121. 3-oxoacyl-[acyl-carrier-protein] synthase (n-C18:0) (3OAS180), EC 2.3.1.41
   H+ + Malonyl-[acyl-carrier protein] + Palmitoyl-ACP (n-C16:0ACP) => 3-Oxooctadecanoyl-[acyl-carrier protein] + acyl carrier protein + CO2  (cytosol)
   Genes: SAHG_RS16070 and SAHG_RS16065
   MetaNetX MNXR79893

122. 3-oxoacyl-[acyl-carrier-protein] reductase (n-C18:0) (3OAR180), EC 1.1.1.100
   3-Oxooctadecanoyl-[acyl-carrier protein] + H+ + NADPH <=> (R)-3-Hydroxyoctadecanoyl-[acyl-carrier protein] + NADP+  (cytosol)
   Genes: SAHG_RS13480
   MetaNetX MNXR27735

123. 3-hydroxyacyl-[acyl-carrier-protein] dehydratase (n-C18:0) (3HAD180), EC 4.2.1.59
   (R)-3-Hydroxyoctadecanoyl-[acyl-carrier protein] => H2O + trans-octadec-2-enoyl-[acyl-carrier protein]  (cytosol)
   MetaNetX MNXR27736

124. enoyl-[acyl-carrier-protein] reductase (NADH) (n-C18:0) (EAR180x), EC 1.3.1.9
   H+ + NADH + trans-octadec-2-enoyl-[acyl-carrier protein] => NAD+ + Octadecanoyl-ACP (n-C18:0ACP)  (cytosol)
   Genes: SAHG_RS15935
   MetaNetX MNXR27738

Genes: SAHG_RS13480, SAHG_RS16065, SAHG_RS16070, SAHG_RS17510, SAHG_RS08920, SAHG_RS15935, SAHG_RS09200, SAHG_RS08940, SAHG_RS09210, SAHG_RS16405, SAHG_RS17820